A KEGG organism pathway
Organism: Borrelia hermsii DAH (Prokaryotes > Bacteria > Spirochaetota > Borrelia)
Projected from a reference pathway through KEGG orthologs, so not all of it need apply to this organism.

## Reaction sequence 1
1. beta-D-Glucose 6-phosphate <=> D-Glucono-1,5-lactone 6-phosphate. beta-D-Glucose 6-phosphate + NADP+ <=> D-Glucono-1,5-lactone 6-phosphate + NADPH + H+ (R02736, EC 1.1.1.363, 1.1.1.49). Catalysed by glucose-6-phosphate 1-dehydrogenase: BH0636. Alternatively: beta-D-Glucose 6-phosphate + NAD+ <=> D-Glucono-1,5-lactone 6-phosphate + NADH + H+ (R10907, EC 1.1.1.363). Catalysed by glucose-6-phosphate 1-dehydrogenase: BH0636.
2. D-Glucono-1,5-lactone 6-phosphate <=> 6-Phospho-D-gluconate. D-Glucono-1,5-lactone 6-phosphate + H2O <=> 6-Phospho-D-gluconate (R02035, EC 3.1.1.31). Catalysed by 6-phosphogluconolactonase: BH0222.
3. 6-Phospho-D-gluconate <=> D-Ribulose 5-phosphate. 6-Phospho-D-gluconate + NADP+ <=> D-Ribulose 5-phosphate + CO2 + NADPH + H+ (R01528, EC 1.1.1.44). Catalysed by 6-phosphogluconate dehydrogenase: BH0561. Alternatively: 6-Phospho-D-gluconate + NAD+ <=> D-Ribulose 5-phosphate + CO2 + NADH + H+ (R10221, EC 1.1.1.343). Catalysed by 6-phosphogluconate dehydrogenase: BH0561.

## Reaction sequence 2
1. Acetyl-CoA <=> Acetyl phosphate. Acetyl-CoA + Orthophosphate <=> CoA + Acetyl phosphate (R00230, EC 2.3.1.8). Catalysed by phosphate acetyltransferase: BH0589.
2. Acetyl phosphate <=> Acetate. ATP + Acetate <=> ADP + Acetyl phosphate (R00315, EC 2.7.2.1). Catalysed by acetate kinase: BH0622.

## Reaction sequence 3 (genes listed for only part of it)
1. beta-D-Glucose 6-phosphate <=> D-Glucono-1,5-lactone 6-phosphate. Reaction R02736 (BH0636), as in step 1 of reaction sequence 1. Alternatively: Reaction R10907 (BH0636), as in step 1 of reaction sequence 1.
2. D-Glucono-1,5-lactone 6-phosphate <=> 6-Phospho-D-gluconate. Reaction R02035 (BH0222), as in step 2 of reaction sequence 1.
3. 6-Phospho-D-gluconate <=> D-Ribulose 5-phosphate. Reaction R01528 (BH0561), as in step 3 of reaction sequence 1. Alternatively: Reaction R10221 (BH0561), as in step 3 of reaction sequence 1.
4. D-Ribulose 5-phosphate <=> D-Xylulose 5-phosphate. Reaction R01529. No gene is listed for this step.
5. From the product of step 3: D-Ribulose 5-phosphate <=> D-Ribose 5-phosphate. D-Ribose 5-phosphate <=> D-Ribulose 5-phosphate (R01056, EC 5.3.1.6). Catalysed by ribose 5-phosphate isomerase A: BH0657.
6. D-Ribose 5-phosphate + D-Xylulose 5-phosphate <=> Sedoheptulose 7-phosphate + D-Glyceraldehyde 3-phosphate. Reaction R01641. No gene is listed for this step.
7. Sedoheptulose 7-phosphate + D-Glyceraldehyde 3-phosphate <=> D-Erythrose 4-phosphate + D-Fructose 6-phosphate. Reaction R08575. No gene is listed for this step.
8. D-Erythrose 4-phosphate + D-Xylulose 5-phosphate <=> D-Fructose 6-phosphate + D-Glyceraldehyde 3-phosphate. Reaction R01067. No gene is listed for this step.
9. D-Fructose 6-phosphate <=> alpha-D-Glucose 6-phosphate. alpha-D-Glucose 6-phosphate <=> D-Fructose 6-phosphate (R13199, EC 5.3.1.9). Catalysed by glucose-6-phosphate isomerase: BH0730.
10. alpha-D-Glucose 6-phosphate <=> beta-D-Glucose 6-phosphate (R02739, EC 5.3.1.9). Catalysed by glucose-6-phosphate isomerase: BH0730.

## Reaction sequence 4 (genes listed for only part of it)
1. D-Ribulose 5-phosphate + Formaldehyde <=> D-arabino-Hex-3-ulose 6-phosphate. Reaction R05338. No gene is listed for this step.
2. D-arabino-Hex-3-ulose 6-phosphate <=> D-Fructose 6-phosphate. Reaction R05339. No gene is listed for this step.
3. D-Fructose 6-phosphate <=> D-Fructose 1,6-bisphosphate. ATP + D-Fructose 6-phosphate <=> ADP + D-Fructose 1,6-bisphosphate (R00756, EC 2.7.1.11). Catalysed by 6-phosphofructokinase 1: BH0727.
4. D-Fructose 1,6-bisphosphate <=> D-Glyceraldehyde 3-phosphate. D-Fructose 1,6-bisphosphate <=> Glycerone phosphate + D-Glyceraldehyde 3-phosphate (R01068, EC 4.1.2.13). Catalysed by fructose-bisphosphate aldolase, class II: BH0445.

## Further reactions
Acetoacetyl-CoA <=> Acetyl-CoA. 2 Acetyl-CoA <=> CoA + Acetoacetyl-CoA (R00238, EC 2.3.1.9). Catalysed by acetyl-CoA C-acetyltransferase: BH0109.
3-Phospho-D-glycerate <=> 3-Phospho-D-glyceroyl phosphate. ATP + 3-Phospho-D-glycerate <=> ADP + 3-Phospho-D-glyceroyl phosphate (R01512, EC 2.7.2.3). Catalysed by phosphoglycerate kinase: BH0056.
3-Phospho-D-glyceroyl phosphate <=> D-Glyceraldehyde 3-phosphate. D-Glyceraldehyde 3-phosphate + Orthophosphate + NAD+ <=> 3-Phospho-D-glyceroyl phosphate + NADH + H+ (R01061, EC 1.2.1.12). Catalysed by glyceraldehyde 3-phosphate dehydrogenase (phosphorylating): BH0057.
D-Glyceraldehyde 3-phosphate <=> Glycerone phosphate (R01015, EC 5.3.1.1). Catalysed by triosephosphate isomerase (TIM): BH0055.
D-Erythrose 4-phosphate + Glycerone phosphate <=> Sedoheptulose 1,7-bisphosphate. Sedoheptulose 1,7-bisphosphate <=> Glycerone phosphate + D-Erythrose 4-phosphate (R01829, EC 4.1.2.13). Catalysed by fructose-bisphosphate aldolase, class II: BH0445.
Glycine <=> L-Serine. 5,10-Methylenetetrahydrofolate + Glycine + H2O <=> Tetrahydrofolate + L-Serine (R00945, EC 2.1.2.1). Catalysed by glycine hydroxymethyltransferase: BH0601.
2-Phospho-D-glycerate <=> Phosphoenolpyruvate. 2-Phospho-D-glycerate <=> Phosphoenolpyruvate + H2O (R00658, EC 4.2.1.11). Catalysed by enolase 1/2/3: BH0337.
10-Formyltetrahydrofolate <=> 5,10-Methenyltetrahydrofolate. 5,10-Methenyltetrahydrofolate + H2O <=> 10-Formyltetrahydrofolate + H+ (R01655, EC 3.5.4.9). Catalysed by methylenetetrahydrofolate dehydrogenase (NADP+) / methenyltetrahydrofolate cyclohydrolase: BH0026.
5,10-Methenyltetrahydrofolate <=> 5,10-Methylenetetrahydrofolate. 5,10-Methylenetetrahydrofolate + NADP+ <=> 5,10-Methenyltetrahydrofolate + NADPH (R01220, EC 1.5.1.5). Catalysed by methylenetetrahydrofolate dehydrogenase (NADP+) / methenyltetrahydrofolate cyclohydrolase: BH0026.
Pyruvate <=> Phosphoenolpyruvate. ATP + Pyruvate <=> ADP + Phosphoenolpyruvate (R00200, EC 2.7.1.40). Catalysed by pyruvate kinase: BH0348.
L-Glutamate <=> L-Glutamyl-tRNA(Glu). tRNA(Glu) + L-Glutamate + ATP <=> L-Glutamyl-tRNA(Glu) + Diphosphate + AMP (R05578, EC 6.1.1.17). Catalysed by glutamyl-tRNA synthetase: BH0372.
D-Fructose 6-phosphate <=> D-Fructose 1,6-bisphosphate. Diphosphate + D-Fructose 6-phosphate <=> Orthophosphate + D-Fructose 1,6-bisphosphate (R00764, EC 2.7.1.90). Catalysed by diphosphate-dependent phosphofructokinase: BH0020.
D-Ribose 5-phosphate <=> 5-Phospho-alpha-D-ribose 1-diphosphate. ATP + D-Ribose 5-phosphate <=> AMP + 5-Phospho-alpha-D-ribose 1-diphosphate (R01049, EC 2.7.6.1). Catalysed by ribose-phosphate pyrophosphokinase: BH0544.
L-Serine <=> 5,10-Methylenetetrahydromethanopterin. L-Serine + 5,6,7,8-Tetrahydromethanopterin <=> 5,10-Methylenetetrahydromethanopterin + Glycine + H2O (R09099, EC 2.1.2.1). Catalysed by glycine hydroxymethyltransferase: BH0601.
2-Phospho-D-glycerate <=> 3-Phospho-D-glycerate (R01518, EC 5.4.2.11). Catalysed by 2,3-bisphosphoglycerate-dependent phosphoglycerate mutase: BH0658.
alpha-D-Glucose 6-phosphate <=> beta-D-Fructose 6-phosphate (R02740, EC 5.3.1.9). Catalysed by glucose-6-phosphate isomerase: BH0730.
3'-Phosphoadenylyl sulfate <=> Adenylyl sulfate. 3'-Phosphoadenylyl sulfate + H2O <=> Adenylyl sulfate + Orthophosphate (R00508, EC 3.1.3.7). Catalysed by bifunctional oligoribonuclease and PAP phosphatase NrnA: BH0619.
Hydrogen sulfide <=> Sulfur. Hydrogen sulfide + NAD+ <=> Sulfur + NADH + H+ (R10419, EC 1.8.1.18). Catalysed by CoA-dependent NAD(P)H sulfur oxidoreductase: BH0728.
Hydrogen sulfide <=> Sulfur. Hydrogen sulfide + NADP+ <=> Sulfur + NADPH + H+ (R10438, EC 1.8.1.18). Catalysed by CoA-dependent NAD(P)H sulfur oxidoreductase: BH0728.
Thiosulfate <=> Sulfite. Thiosulfate + Cyanide ion <=> Sulfite + Thiocyanate (R01931, EC 2.8.1.1). Catalysed by thiosulfate sulfurtransferase: BH0016.
Carbamoyl phosphate <=> Ammonia + CO2. ATP + Ammonia + HCO3- <=> ADP + Carbamoyl phosphate + H2O (R00150, EC 2.7.2.2). Catalysed by carbamate kinase: BH0843A.
D-Glucose 1-phosphate <=> UDP-glucose. UTP + D-Glucose 1-phosphate <=> Diphosphate + UDP-glucose (R00289, EC 2.7.7.9). Catalysed by UTP--glucose-1-phosphate uridylyltransferase: BH0003, BH0207.
D-Fructose 1-phosphate <=> Glycerone phosphate. D-Fructose 1-phosphate <=> Glycerone phosphate + D-Glyceraldehyde (R02568, EC 4.1.2.13). Catalysed by fructose-bisphosphate aldolase, class II: BH0445.
D-Glucose 1-phosphate <=> alpha-D-Glucose 6-phosphate (R00959, EC 5.4.2.2). Catalysed by phosphoglucomutase: BH0004.
(S)-Lactate <=> Pyruvate. (S)-Lactate + NAD+ <=> Pyruvate + NADH + H+ (R00703, EC 1.1.1.27). Catalysed by L-lactate dehydrogenase: BH0087.
N-Succinyl-LL-2,6-diaminoheptanedioate <=> LL-2,6-Diaminoheptanedioate. N-Succinyl-LL-2,6-diaminoheptanedioate + H2O <=> Succinate + LL-2,6-Diaminoheptanedioate (R02734, EC 3.5.1.18). Catalysed by succinyl-diaminopimelate desuccinylase: BH0570A.
D-Fructose <=> D-Fructose 1-phosphate. Protein N(pi)-phospho-L-histidine + D-Fructose <=> Protein histidine + D-Fructose 1-phosphate (R03232, EC 2.7.1.202). Catalysed by fructose PTS system EIIA component: PTS system (BH0408), PTS system (BH0629).

This pathway is Microbial metabolism in diverse environments - Borrelia hermsii DAH.
KEGG pathway bhr01120
Class: Pathway map

## Modules complete in this genome
Pentose phosphate pathway, oxidative phase, glucose-6P => ribulose-5P (M00006)
Phosphate acetyltransferase-acetate kinase pathway, acetyl-CoA => acetate (M00579)
Sulfur reduction, sulfur => sulfide (M00986)
